Cardiolipin Biosynthesis CL(15:0/i-18:0/i-18:0/a-21:0) (SMP0205391)

Organism: Homo sapiens
Category: Metabolite Pathway / Metabolic

Description
Cardiolipin (CL) is an important component of the inner mitochondrial membrane where it constitutes about 20% of the total lipid composition. It is essential for the optimal function of numerous enzymes that are involved in mitochondrial energy metabolism (Wikipedia). Cardiolipin biosynthesis occurs mainly in the mitochondria, but there also exists an alternative synthesis route for CDP-diacylglycerol that takes place in the endoplasmic reticulum. This second route may supplement this pathway. All membrane-localized enzymes are coloured dark green in the image. First, dihydroxyacetone phosphate (or glycerone phosphate) from glycolysis is used by the cytosolic enzyme glycerol-3-phosphate dehydrogenase [NAD(+)] to synthesize sn-glycerol 3-phosphate. Second, the mitochondrial outer membrane enzyme glycerol-3-phosphate acyltransferase esterifies an acyl-group to the sn-1 position of sn-glycerol 3-phosphate to form 1-acyl-sn-glycerol 3-phosphate (lysophosphatidic acid or LPA). Third, the enzyme 1-acyl-sn-glycerol-3-phosphate acyltransferase converts LPA into phosphatidic acid (PA or 1,2-diacyl-sn-glycerol 3-phosphate) by esterifying an acyl-group to the sn-2 position of the glycerol backbone. PA is then transferred to the inner mitochondrial membrane to continue cardiolipin synthesis. Fourth, magnesium-dependent phosphatidate cytidylyltransferase catalyzes the conversion of PA into CDP-diacylglycerol. Fifth, CDP-diacylglycerol--glycerol-3-phosphate 3-phosphatidyltransferase synthesizes phosphatidylglycerophosphate (PGP). Sixth, phosphatidylglycerophosphatase and protein-tyrosine phosphatase dephosphorylates PGP to form phosphatidylglycerol (PG). Last, cardiolipin synthase catalyzes the synthesis of cardiolipin by transferring a phosphatidyl group from a second CDP-diacylglycerol to PG. It requires a divalent metal cation cofactor.

Reactions among these elements
1. Dihydroxyacetone phosphate + NADH => Glycerol 3-phosphate + NAD; catalysed by Glycerol-3-phosphate dehydrogenase [NAD(+)], cytoplasmic (GPD1)
2. Pentadecanoyl-CoA + Glycerol 3-phosphate => Coenzyme A + LysoPA(15:0/0:0); catalysed by Glycerol-3-phosphate acyltransferase (GPAM), glycerol-3-phosphate acyltransferase

Proteins
Glycerol-3-phosphate dehydrogenase [NAD(+)], cytoplasmic (GPD1, P21695); 1-Acyl-sn-glycerol-3-phosphate acyltransferase epsilon (AGPAT5, Q9NUQ2); Phosphatidate cytidylyltransferase 2 (CDS2, O95674); CDP-diacylglycerol--glycerol-3-phosphate 3-phosphatidyltransferase, mitochondrial (PGS1, Q32NB8); Phosphatidylglycerophosphatase and protein-tyrosine phosphatase 1 (PTPMT1, Q8WUK0); Cardiolipin synthase (CRLS1, Q9UJA2); Glycerol-3-phosphate acyltransferase

Genes in the diagram
GPAM

Metabolites
CDP-DG(i-18:0/a-21:0); Coenzyme A; Cytidine monophosphate; Cytidine triphosphate; Dihydroxyacetone phosphate; Glycerol 3-phosphate; Hydrogen Ion; Isooctadecanoyl-CoA; LysoPA(15:0/0:0); NAD; NADH; Pentadecanoyl-CoA; PG(16:0/16:0); Phosphate; Pyrophosphate; Water

References
PMID 16678169, PMID 21173190, PMID 22409430, PMID 18238778, PMID 16460752, PMID 24549054, PMID 7772607, PMID 14702039, PMID 17974005